Lactobacillus taiwanensis strain 609r (Tjmoutinho/Lactobacillus): Fatty acid elongation
Organism: Lactobacillus taiwanensis
6 reactions and 1 gene.
The model file names no subsystems; reactions are grouped by the subsystem or pathway that their identifiers have in BiGG, VMH, KEGG or MetaCyc, so a group may be only a fragment of its pathway.

1. Hexanoyl-CoA:acetyl-CoA C-acyltransferase (rxn03248_c), EC 2.3.1.16
   Acetyl-CoA + Hexanoyl-CoA <-> CoA + 3-Oxooctanoyl-CoA  (cytosol)
   Genes: 508451_._4_._peg_._1667

2. Octanoyl-CoA:acetyl-CoA C-acyltransferase (rxn02680_c), EC 2.3.1.16
   Acetyl-CoA + Octanoyl-CoA <-> CoA + 3-Oxodecanoyl-CoA  (cytosol)
   Genes: 508451_._4_._peg_._1667

3. myristoyl-CoA:acetylCoA C-myristoyltransferase (rxn02804_c), EC 2.3.1.155, 2.3.1.16
   Acetyl-CoA + Myristoyl-CoA <-> CoA + 3-Oxopalmitoyl-CoA  (cytosol)
   Genes: 508451_._4_._peg_._1667

4. Decanoyl-CoA:acetyl-CoA C-acyltransferase (rxn03243_c), EC 2.3.1.16
   Acetyl-CoA + Decanoyl-CoA <-> CoA + 3-Oxododecanoyl-CoA  (cytosol)
   Genes: 508451_._4_._peg_._1667

5. butanoyl-CoA:acetyl-CoA C-butanoyltransferase (rxn00874_c), EC 2.3.1.16, 2.3.1.9
   Acetyl-CoA + Butyryl-CoA <-> CoA + 3-Oxohexanoyl-CoA  (cytosol)
   Genes: 508451_._4_._peg_._1667 or 508451_._4_._peg_._1667

6. Lauroyl-CoA:acetyl-CoA C-acyltransferase (rxn06510_c), EC 2.3.1.16
   Acetyl-CoA + Lauroyl-CoA <-> CoA + 3-Oxotetradecanoyl-CoA  (cytosol)
   Genes: 508451_._4_._peg_._1667